One subsystem of BU_carveme_hom (zimmmermann-kogadeeva-group/GEMsembler), a genome-scale metabolic model of an organism or community that the file does not name: 109 reactions and 96 genes.
The model file names no subsystems; reactions are grouped by the subsystem or pathway that their identifiers have in BiGG, VMH, KEGG or MetaCyc, so a group may be only a fragment of its pathway.

- Chorismate + L-Glutamine → 4-amino-4-deoxychorismate + L-Glutamate in the cytosol. 4-amino-4-deoxychorismate synthase (EC 2.6.1.85), encoded by WP_005824166.1 or WP_005827523.1 or (WP_005824166.1 and WP_005827523.1).
- 4-amino-4-deoxychorismate → 4-Aminobenzoate + H+ + Pyruvate in the cytosol. 4-aminobenzoate synthase (EC 4.1.3.38), encoded by WP_005824166.1 or WP_005827888.1.
- 4-Aminobenzoate + 6-hydroxymethyl-dihydropterin pyrophosphate → Dihydropteroate + Diphosphate in the cytosol. Dihydropteroate synthase (EC 2.5.1.15), encoded by WP_005824910.1.
- ATP + Dihydropteroate + L-Glutamate → ADP + 7,8-Dihydrofolate + H+ + Phosphate in the cytosol. Dihydrofolate synthase (EC 6.3.2.12, 6.3.2.17), encoded by WP_005831378.1.
- 7,8-Dihydrofolate + H+ + NADPH ⇌ NADP+ + 5,6,7,8-Tetrahydrofolate in the cytosol. Dihydrofolate reductase (EC 1.5.1.3), encoded by WP_005826485.1 or WP_005827102.1.
- Glyceraldehyde 3-phosphate + H+ + Pyruvate → CO2 + 1-deoxy-D-xylulose 5-phosphate in the cytosol. 1-deoxy-D-xylulose 5-phosphate synthase (EC 2.2.1.7), encoded by WP_005826266.1 or WP_034525360.1.
- 1-deoxy-D-xylulose 5-phosphate + H+ + NADPH → 2-C-methyl-D-erythritol 4-phosphate + NADP+ in the cytosol. 1-deoxy-D-xylulose reductoisomerase (EC 1.1.1.267), encoded by WP_005826984.1.
- 2-C-methyl-D-erythritol 4-phosphate + CTP + H+ → 4-(cytidine 5'-diphospho)-2-C-methyl-D-erythritol + Diphosphate in the cytosol. 2-C-methyl-D-erythritol 4-phosphate cytidylyltransferase (EC 2.7.7.60), encoded by WP_005829961.1.
- 4-(cytidine 5'-diphospho)-2-C-methyl-D-erythritol + ATP → 2-phospho-4-(cytidine 5'-diphospho)-2-C-methyl-D-erythritol + ADP + H+ in the cytosol. 4-(cytidine 5'-diphospho)-2-C-methyl-D-erythritol kinase (EC 2.7.1.148), encoded by WP_005827724.1.
- 2-phospho-4-(cytidine 5'-diphospho)-2-C-methyl-D-erythritol → 2-C-methyl-D-erythritol 2,4-cyclodiphosphate + CMP in the cytosol. 2-C-methyl-D-erythritol 2,4-cyclodiphosphate synthase (EC 4.6.1.12), encoded by WP_005829658.1.
- 1-deoxy-D-xylulose 5-phosphate + NAD+ + O-Phospho-4-hydroxy-L-threonine → CO2 + 2 H2O + H+ + NADH + Pyridoxine 5'-phosphate + Phosphate in the cytosol. Pyridoxine 5'-phosphate synthase, encoded by WP_005829949.1 or (WP_005829949.1 and WP_005831943.1).
- O2 + Pyridoxine 5'-phosphate → Hydrogen peroxide + Pyridoxal 5'-phosphate in the cytosol. Pyridoxine 5'-phosphate oxidase (EC 1.4.3.5), encoded by WP_005828057.1.
- D-Alanine + Pyridoxal 5'-phosphate → Pyridoxamine 5'-phosphate + Pyruvate in the cytosol. D-alanine transaminase, encoded by WP_005829088.1.
- H2O + O2 + Pyridoxamine 5'-phosphate → Hydrogen peroxide + Ammonium + Pyridoxal 5'-phosphate in the cytosol. Pyridoxamine 5'-phosphate oxidase (EC 1.4.3.5), encoded by WP_005828057.1.
- L-Alanine + Pyridoxal 5'-phosphate → Pyridoxamine 5'-phosphate + Pyruvate in the cytosol. Alanine transaminase, encoded by WP_005829088.1.
- H2O + Pyridoxal 5'-phosphate → Phosphate + Pyridoxal in the cytosol. Pyridoxal 5-phosphate phosphatase (EC 3.1.3.74), encoded by WP_034525323.1.
- H2O + Pyridoxine 5'-phosphate → Phosphate + Pyridoxine in the cytosol. Pyridoxine 5-phosphate phosphatase (EC 3.1.3.74), encoded by WP_034525323.1.
- ATP + Pyridoxine → ADP + H+ + Pyridoxine 5'-phosphate in the cytosol. Pyridoxine kinase (EC 2.7.1.35), encoded by WP_005826422.1.
- ATP + L-Cysteine + 1-deoxy-D-xylulose 5-phosphate + L-Tyrosine → 4-Hydroxy-benzyl alcohol + 4-Methyl-5-(2-phosphoethyl)-thiazole + L-Alanine + AMP + CO2 + H2O + H+ + Diphosphate in the cytosol. Thiazole phosphate synthesis, encoded by WP_005824922.1 or WP_034525452.1 or (WP_005825548.1 and WP_009038437.1) or (WP_005825548.1 and WP_005829959.1 and WP_009038437.1) or (WP_005825548.1 and WP_005837106.1 and WP_009038437.1).
- 2-Methyl-4-amino-5-hydroxymethylpyrimidine diphosphate + 4-Methyl-5-(2-phosphoethyl)-thiazole + H+ → Diphosphate + Thiamin monophosphate in the cytosol. Thiamine-phosphate diphosphorylase (EC 2.5.1.3), encoded by WP_005825553.1 or WP_005828361.1 or WP_009038436.1.
- ATP + Thiamin monophosphate → ADP + Thiamine diphosphate in the cytosol. Thiamine-phosphate kinase (EC 2.7.4.16), encoded by WP_005828671.1.
- 2 H2O + Thiamine diphosphate → H+ + 2 Phosphate + Thiamin in the cytosol. Acidphosphatase (EC 3.1.3.2), encoded by WP_005830908.1.
- L-Alanine + H+ + Pimeloyl-CoA ⇌ 8-Amino-7-oxononanoate + CO2 + CoA in the cytosol. 8-amino-7-oxononanoate synthase (EC 2.3.1.47), encoded by WP_005827830.1 or WP_005831124.1.
- 8-Amino-7-oxononanoate + S-Adenosyl-L-methionine ⇌ S-Adenosyl-4-methylthio-2-oxobutanoate + 7,8-Diaminononanoate in the cytosol. Adenosylmethionine-8-amino-7-oxononanoate transaminase (EC 2.6.1.62), encoded by WP_005831123.1.
- ATP + CO2 + 7,8-Diaminononanoate → ADP + Dethiobiotin + 3 H+ + Phosphate in the cytosol. Dethiobiotin synthase (EC 6.3.3.3), encoded by WP_005831133.1.
- L-Cysteine + Dethiobiotin ⇌ L-Alanine + Biotin + 2 H+ in the cytosol. Biotin synthase (ala-L producing), no gene assigned.
- ATP + L-Glutamate + TRNA (Glu) → AMP + L-Glutamyl-tRNA(Glu) + Diphosphate in the cytosol. Glutamyl-tRNA synthetase (EC 6.1.1.17, 6.1.1.24), encoded by WP_005825740.1.
- L-Glutamyl-tRNA(Glu) + H+ + NADPH → L-Glutamate 1-semialdehyde + NADP+ + TRNA (Glu) in the cytosol. Glutamyl-tRNA reductase (EC 1.2.1.70), no gene assigned.
- L-Glutamate 1-semialdehyde ⇌ 5-Amino-4-oxopentanoate in the cytosol. Glutamate-1-semialdehyde aminotransferase (EC 5.4.3.8), no gene assigned.
- 2 5-Amino-4-oxopentanoate → 2 H2O + H+ + Porphobilinogen in the cytosol. Porphobilinogen synthase (EC 4.2.1.24), no gene assigned.
- L-Glutamate 1-semialdehyde + H2O + NADP+ → L-Glutamate + 2 H+ + NADPH in the cytosol. GSEALD, no gene assigned.
- L-Glutamate + 2-Oxo-3-hydroxy-4-phosphobutanoate ⇌ 2-Oxoglutarate + O-Phospho-4-hydroxy-L-threonine in the cytosol. O-Phospho-4-hydroxy-L-threonine:2-oxoglutarate aminotransferase (EC 2.6.1.52), encoded by WP_005828105.1.
- 2-Oxoglutarate + H+ + Isochorismate → 2-succinyl-5-enolpyruvyl-6-hydroxy-3-cyclohexene-1-carboxylate + CO2 in the cytosol. 2-succinyl-5-enolpyruvyl-6-hydroxy-3-cyclohexene-1-carboxylate synthase (EC 2.2.1.9), encoded by WP_005829203.1.
- 2-succinyl-5-enolpyruvyl-6-hydroxy-3-cyclohexene-1-carboxylate → 2-Succinyl-6-hydroxy-2,4-cyclohexadiene-1-carboxylate + Pyruvate in the cytosol. 2-succinyl-6-hydroxy-2,4-cyclohexadiene 1-carboxylate synthase (EC 4.2.99.20), encoded by WP_005829203.1.
- H2O + O-Phospho-4-hydroxy-L-threonine → 4-Hydroxy-L-threonine + Phosphate in the cytosol. 4-Hydroxy-L-threonine synthase (EC 4.2.3.1), encoded by WP_005828500.1.
- Adenosyl cobinamide + ATP → Adenosyl cobinamide phosphate + ADP + H+ in the cytosol. Adenosyl cobinamide kinase (EC 2.7.1.156), encoded by WP_005829269.1.
- 5-amino-1-(5-phospho-D-ribosyl)imidazole + H2O + NAD+ → 4-Amino-2-methyl-5-phosphomethylpyrimidine + 2 Formate + 3 H+ + NADH in the cytosol. 4-amino-2-methyl-5-phosphomethylpyrimidine synthetase, encoded by WP_005825547.1.
- 4-Amino-2-methyl-5-phosphomethylpyrimidine + ATP → 2-Methyl-4-amino-5-hydroxymethylpyrimidine diphosphate + ADP in the cytosol. Phosphomethylpyrimidine kinase (EC 2.7.4.7), encoded by WP_005825553.1 or WP_005826422.1.
- L-Aspartate + H+ → Beta-Alanine + CO2 in the cytosol. Aspartate 1-decarboxylase (EC 4.1.1.11, 4.1.1.15), encoded by WP_005823568.1 or WP_005831197.1.
- Beta-Alanine + ATP + (R)-Pantoate → AMP + H+ + (R)-Pantothenate + Diphosphate in the cytosol. Pantothenate synthase (EC 6.3.2.1), encoded by WP_005823570.1.
- ATP + (R)-Pantothenate → D-4'-Phosphopantothenate + ADP + H+ in the cytosol. Pantothenate kinase (EC 2.7.1.33), encoded by WP_005831955.1.
- D-4'-Phosphopantothenate + CTP + L-Cysteine → N-((R)-4-Phosphopantothenoyl)-L-cysteine + CMP + H+ + Diphosphate in the cytosol. Phosphopantothenate-cysteine ligase (EC 6.3.2.5), encoded by WP_005831384.1.
- N-((R)-4-Phosphopantothenoyl)-L-cysteine + H+ → CO2 + Pantetheine 4'-phosphate in the cytosol. Phosphopantothenoylcysteine decarboxylase (EC 4.1.1.36), encoded by WP_005831384.1.
- ATP + H+ + Pantetheine 4'-phosphate → Dephospho-CoA + Diphosphate in the cytosol. Pantetheine-phosphate adenylyltransferase (EC 2.7.7.3), encoded by WP_005830918.1.
- ATP + Dephospho-CoA → ADP + CoA + H+ in the cytosol. Dephospho-CoA kinase (EC 2.7.1.24), encoded by WP_005831790.1.
- L-Aspartate + Ubiquinone-8 → H+ + Iminoaspartate + Ubiquinol-8 in the cytosol. L-aspartate oxidase, encoded by WP_005825234.1.
- Dihydroxyacetone phosphate + Iminoaspartate → 2 H2O + Phosphate + Quinolinate in the cytosol. Quinolinate synthase (EC 2.5.1.72), encoded by WP_005825202.1.
- 2 H+ + 5-Phospho-alpha-D-ribose 1-diphosphate + Quinolinate → CO2 + Nicotinate D-ribonucleotide + Diphosphate in the cytosol. Nicotinate-nucleotide diphosphorylase (carboxylating) (EC 2.4.2.19), encoded by WP_005831220.1.
- L-Aspartate + Fumarate → H+ + Iminoaspartate + Succinate in the cytosol. L-aspartate oxidase (EC 1.5.99), encoded by WP_005825234.1.
- L-Aspartate + O2 → Hydrogen peroxide + H+ + Iminoaspartate in the cytosol. L-aspartate oxidase (EC 1.4.3.16), encoded by WP_005825234.1.
- ATP + CoA + Pimelate → AMP + Pimeloyl-CoA + Diphosphate in the cytosol. 6-carboxyhexanoate-CoA ligase (EC 6.2.1.14), no gene assigned.
- D-Ribulose 5-phosphate → 3,4-dihydroxy-2-butanone 4-phosphate + Formate in the cytosol. 3,4-Dihydroxy-2-butanone-4-phosphate synthase (EC 4.1.99.12), encoded by WP_005824728.1 or WP_005830259.1.
- 4-(1-D-Ribitylamino)-5-aminouracil + 3,4-dihydroxy-2-butanone 4-phosphate → 6,7-Dimethyl-8-(1-D-ribityl)lumazine + 2 H2O + Phosphate in the cytosol. Riboflavin synthase (EC 2.5.1.78, 2.5.1.9), encoded by WP_005823623.1 or WP_005831295.1 or (WP_005823623.1 and WP_005831295.1).
- 2 6,7-Dimethyl-8-(1-D-ribityl)lumazine → 4-(1-D-Ribitylamino)-5-aminouracil + Riboflavin C17H20N4O6 in the cytosol. Riboflavin synthase (EC 2.5.1.9), encoded by WP_005823623.1 or (WP_005823623.1 and WP_005831295.1).
- ATP + Riboflavin C17H20N4O6 → ADP + FMN C17H19N4O9P + H+ in the cytosol. Riboflavin kinase (EC 2.7.1.26), encoded by WP_005830540.1.
- ATP + FMN C17H19N4O9P + H+ → FAD + Diphosphate in the cytosol. FMN adenylyltransferase (EC 2.7.7.2), encoded by WP_005830540.1.
- FMN C17H19N4O9P + H+ + NADH → Reduced FMN + NAD+ in the cytosol. FMN reductase (EC 1.5.1.-, 1.5.1.36, 1.5.1.39, 1.5.1.41, 1.5.1.42), encoded by WP_005828115.1.
- FMN C17H19N4O9P + H+ + NADPH → Reduced FMN + NADP+ in the cytosol. FMN reductase (EC 1.5.1.-, 1.5.1.38, 1.5.1.39), encoded by WP_005828115.1 or WP_022400806.1.
- H+ + O-Succinylbenzoyl-CoA → 1,4-dihydroxy-2-napthoyl-CoA + H2O in the cytosol. 1,4-dihydroxy-2-napthoyl-CoA synthase, no gene assigned.
- 1,4-dihydroxy-2-napthoyl-CoA + H2O → CoA + 1,4-Dihydroxy-2-naphthoate + H+ in the cytosol. 1,4-dihydroxy-2-napthoyl-CoA thioesterase, encoded by WP_005834284.1.
- 1,4-Dihydroxy-2-naphthoate + H+ + All-trans-Octaprenyl diphosphate → 2-Demethylmenaquinol 8 + CO2 + Diphosphate in the cytosol. 1,4-dihydroxy-2-naphthoate octaprenyltransferase (EC 2.5.1.74), encoded by WP_005827044.1 or WP_034525322.1.
- 2-Demethylmenaquinol 8 + S-Adenosyl-L-methionine → S-Adenosyl-L-homocysteine + H+ + Menaquinol 8 in the cytosol. S-adenosylmethione:2-demthylmenaquinole methyltransferase (menaquinone 8) (EC 2.1.1.163), encoded by WP_005823685.1.
- 1-hydroxy-2-methyl-2-(E)-butenyl 4-diphosphate + H+ + NADH → Dimethylallyl diphosphate + H2O + NAD+ in the cytosol. 1-hydroxy-2-methyl-2-(E)-butenyl 4-diphosphate reductase (dmpp) (EC 1.17.1.2), encoded by WP_005827134.1 or WP_005831997.1.
- Dimethylallyl diphosphate + Isopentenyl diphosphate → Geranyl diphosphate + Diphosphate in the cytosol. Dimethylallyltranstransferase (EC 2.5.1.1), encoded by WP_005826176.1 or WP_034525526.1.
- Geranyl diphosphate + Isopentenyl diphosphate → Farnesyl diphosphate + Diphosphate in the cytosol. Geranyltranstransferase (EC 2.5.1.10), encoded by WP_005826176.1 or WP_034525526.1.
- Farnesyl diphosphate + 5 Isopentenyl diphosphate → All-trans-Octaprenyl diphosphate + 5 Diphosphate in the cytosol. Octaprenyl pyrophosphate synthase (EC 2.5.1.90), encoded by WP_005826176.1.
- Isopentenyl diphosphate ⇌ Dimethylallyl diphosphate in the cytosol. Isopentenyl-diphosphate D-isomerase (EC 5.3.3.2), encoded by WP_005830075.1.
- D-Erythrose 4-phosphate + H2O + NAD+ ⇌ 4-Phospho-D-erythronate + 2 H+ + NADH in the cytosol. Erythrose 4-phosphate dehydrogenase (EC 1.2.1.72), encoded by WP_005835458.1.
- 4-Phospho-D-erythronate + NAD+ ⇌ H+ + NADH + 2-Oxo-3-hydroxy-4-phosphobutanoate in the cytosol. Erythronate 4-phosphate (4per) dehydrogenase (EC 1.1.1.290), encoded by WP_005825977.1 or WP_005828107.1.
- ATP + GDP → AMP + H+ + Guanosine 3',5'-bis(diphosphate) in the cytosol. GDP diphosphokinase (EC 2.7.6.5), encoded by WP_005824059.1.
- H2O + Guanosine 3',5'-bis(diphosphate) → GDP + Diphosphate in the cytosol. Guanosine-3',5'-bis(diphosphate) 3'-diphosphatase (EC 3.1.7.2), encoded by WP_005824059.1 or WP_034526155.1.
- GTP + H2O → 2-Amino-4-hydroxy-6-(erythro-1,2,3-trihydroxypropyl)dihydropteridine triphosphate + Formate + H+ in the cytosol. GTP cyclohydrolase I (EC 3.5.4.16), encoded by WP_005829983.1.
- 2-Amino-4-hydroxy-6-(erythro-1,2,3-trihydroxypropyl)dihydropteridine triphosphate + H2O → Dihydroneopterin monophosphate + H+ + Diphosphate in the cytosol. Dihydroneopterin triphosphate pyrophosphatase (EC 3.6.1.67), encoded by WP_005826201.1 or WP_005826583.1.
- Dihydroneopterin monophosphate + H2O → Dihydroneopterin + Phosphate in the cytosol. Dihydroneopterin monophosphate dephosphorylase (EC 3.6.1.-), encoded by WP_005826201.1 or WP_005826583.1.
- Dihydroneopterin ⇌ 6-hydroxymethyl dihydropterin + Glycolaldehyde in the cytosol. Dihydroneopterin aldolase reversible (EC 4.1.2.25), encoded by WP_005826385.1 or WP_005830212.1.
- 6-hydroxymethyl dihydropterin + ATP → 6-hydroxymethyl-dihydropterin pyrophosphate + AMP + H+ in the cytosol. 6-hydroxymethyl-dihydropterin pyrophosphokinase (EC 2.7.6.3), encoded by WP_005825297.1.
- GTP + 3 H2O → 2,5-Diamino-6-(ribosylamino)-4-(3H)-pyrimidinone 5'-phosphate + Formate + 2 H+ + Diphosphate in the cytosol. GTP cyclohydrolase II (25drapp) (EC 3.5.4.25), encoded by WP_005824728.1 or WP_005830259.1.
- 2,5-Diamino-6-(ribosylamino)-4-(3H)-pyrimidinone 5'-phosphate + H2O + H+ → 5-Amino-6-(5'-phosphoribosylamino)uracil + Ammonium in the cytosol. Diaminohydroxyphosphoribosylaminopryrimidine deaminase (25drapp) (EC 3.5.4.26), encoded by WP_005825145.1.
- 5-Amino-6-(5'-phosphoribosylamino)uracil + H+ + NADPH → 5-Amino-6-(5'-phosphoribitylamino)uracil + NADP+ in the cytosol. 5-amino-6-(5-phosphoribosylamino)uracil reductase (EC 1.1.1.193), encoded by WP_005825145.1.
- 5-Amino-6-(5'-phosphoribitylamino)uracil + H2O → 4-(1-D-Ribitylamino)-5-aminouracil + Phosphate in the cytosol. Pyrimidine phosphatase (EC 3.1.3.-, 3.1.3.104), no gene assigned.
- ATP + GTP → AMP + Guanosine 3'-diphosphate 5'-triphosphate + H+ in the cytosol. GTP diphosphokinase (EC 2.7.6.5), encoded by WP_005824059.1 or WP_005827714.1.
- Guanosine 3'-diphosphate 5'-triphosphate + H2O → GTP + Diphosphate in the cytosol. Guanosine 3'-diphosphate 5'-triphosphate 3'-diphosphatase (EC 3.1.7.2), encoded by WP_005824059.1 or WP_034526155.1.
- 4-Methyl-5-(2-hydroxyethyl)-thiazole + ATP → 4-Methyl-5-(2-phosphoethyl)-thiazole + ADP + H+ in the cytosol. Hydroxyethylthiazole kinase (EC 2.7.1.50), encoded by WP_005829959.1 or WP_034525452.1.
- 4-Amino-5-hydroxymethyl-2-methylpyrimidine + ATP → 4-Amino-2-methyl-5-phosphomethylpyrimidine + ADP + H+ in the cytosol. Hydroxymethylpyrimidine kinase (ATP) (EC 2.7.1.49), encoded by WP_005825553.1.
- 1-hydroxy-2-methyl-2-(E)-butenyl 4-diphosphate + H+ + NADH → H2O + Isopentenyl diphosphate + NAD+ in the cytosol. 1-hydroxy-2-methyl-2-(E)-butenyl 4-diphosphate reductase (ipdp) (EC 1.17.1.2), encoded by WP_005827134.1 or WP_005831997.1.
- ATP + L-Threonine → ADP + H+ + L-Threonine O-3-phosphate in the cytosol. L threonine kinase (EC 2.7.1.177), encoded by WP_005830096.1.
- H+ + L-Threonine O-3-phosphate → D-1-Aminopropan-2-ol O-phosphate + CO2 in the cytosol. L threonine phosphate decarboxylase (EC 4.1.1.81), encoded by WP_005829283.1.
- 3-Methyl-2-oxobutanoate + H2O + 5,10-Methylenetetrahydrofolate → 2-Dehydropantoate + 5,6,7,8-Tetrahydrofolate in the cytosol. 3-methyl-2-oxobutanoate hydroxymethyltransferase (EC 2.1.2.11), encoded by WP_034523185.1.
- 2-Dehydropantoate + H+ + NADPH → NADP+ + (R)-Pantoate in the cytosol. 2-dehydropantoate 2-reductase (EC 1.1.1.169), encoded by WP_005831435.1.
- H2O + NAD+ → AMP + 2 H+ + NMN in the cytosol. NAD diphosphatase (EC 3.6.1.22, 3.6.1.9), encoded by WP_005827771.1 or WP_005830636.1 or WP_016274387.1.
- ATP + H+ + NMN → NAD+ + Diphosphate in the cytosol. Nicotinamide-nucleotide adenylyltransferase (EC 2.7.7.1, 2.7.7.18), encoded by WP_005826971.1.
- H2O + NMN → Ammonium + Nicotinate D-ribonucleotide in the cytosol. Nicotinamide-nucleotide amidase (EC 3.5.1.42), encoded by WP_005827733.1.
- ATP + NAD+ → ADP + H+ + NADP+ in the cytosol. NAD kinase (EC 2.7.1.23), encoded by WP_005829945.1.
- H2O + NAD+ → ADPribose + H+ + Nicotinamide in the cytosol. NAD nucleosidase (EC 3.2.2.5, 3.2.2.6, 3.5.1.-), no gene assigned.
- ATP + Deamino-NAD+ + Ammonium → AMP + H+ + NAD+ + Diphosphate in the cytosol. NAD synthase (nh3) (EC 6.3.1.5, 6.3.5.1), encoded by WP_005826617.1.
- ATP + Pyridoxamine → ADP + H+ + Pyridoxamine 5'-phosphate in the cytosol. Pyridoxamine kinase (EC 2.7.1.35), encoded by WP_005826422.1.
- S-Adenosyl-L-methionine + NADPH + L-Tyrosine → P-Cresol + 5'-Deoxyadenosine + Dehydroglycine + H+ + L-Methionine + NADP+ in the cytosol. Tyrosine lyase (EC 4.1.99.19), encoded by WP_009038437.1.
- 5'-Deoxyadenosine + H2O → 5'-deoxyribose + Adenine in the cytosol. 5'-deoxyadenosine nuclosidase, encoded by WP_005830756.1.
- Hydroxymethylbilane → H2O + Uroporphyrinogen III in the cytosol. Uroporphyrinogen-III synthase (EC 4.2.1.75), no gene assigned.
- 2 S-Adenosyl-L-methionine + Uroporphyrinogen III → 2 S-Adenosyl-L-homocysteine + Dihydrosirohydrochlorin + H+ in the cytosol. Uroporphyrinogen methyltransferase (EC 2.1.1.107), encoded by WP_005828441.1.
- Dihydrosirohydrochlorin + NAD+ → H+ + NADH + Sirohydrochlorin in the cytosol. Sirohydrochlorin dehydrogenase (NAD) (EC 1.3.1.76), encoded by WP_005828441.1.
- Fe2+ + Sirohydrochlorin → 3 H+ + Siroheme in the cytosol. Sirohydrochlorin ferrochelatase (EC 4.99.1.4), encoded by WP_005828441.1.
- 4 H+ + Uroporphyrinogen III → 4 CO2 + Coproporphyrinogen III in the cytosol. Uroporphyrinogen decarboxylase (uroporphyrinogen III) (EC 4.1.1.37), no gene assigned.
- Coproporphyrinogen III + 2 H+ + O2 → 2 CO2 + 2 H2O + Protoporphyrinogen IX in the cytosol. Coproporphyrinogen oxidase (O2 required) (EC 1.3.3.3), encoded by WP_005830109.1.
- 1.5 O2 + Protoporphyrinogen IX → 3 H2O + Protoporphyrin in the cytosol. Protoporphyrinogen oxidase (aerobic) (EC 1.3.3.4), encoded by WP_008662876.1.
- Fe2+ + Protoporphyrin → 2 H+ + Protoheme in the cytosol. Ferrochelatase (EC 4.99.1.1), no gene assigned.
- 2 S-Adenosyl-L-methionine + Coproporphyrinogen III → 2 CO2 + 2 5'-Deoxyadenosine + 2 L-Methionine + Protoporphyrinogen IX in the cytosol. Oxygen Independent coproporphyrinogen-III oxidase (EC 1.3.98.3, 1.3.99.22), encoded by WP_005830109.1 or WP_005831566.1.
- 2 [4Fe-4S] iron-sulfur cluster + Hydrogen peroxide + 2 H+ → 2 [3Fe-4S] damaged iron-sulfur cluster + 2 Iron (Fe3+) + 2 H2O in the cytosol. Iron-sulfur cluster damage (peroxide, spontaneous), spontaneous (no gene).
- [3Fe-4S] damaged iron-sulfur cluster + Fe2+ → [4Fe-4S] iron-sulfur cluster in the cytosol. Iron-sulfur cluster repair, encoded by WP_005824443.1.

Subsystem: Cofactor and Prosthetic Group Biosynthesis